Nicotinate and nicotinamide metabolism in Homo sapiens
Subsystem of Generic genome-scale metabolic model of Homo sapiens (QuantitativeBiology/ai-hackathon-humangem), a genome-scale metabolic model of Homo sapiens. It holds 36 reactions and 43 genes.

1. Isocitrate:NADP+ oxidoreductase (decarboxylating) (MAR00712), EC 1.1.1.42
   isocitrate + NADP+ ⇌ AKG + CO2 + NADPH  (peroxisome)
   Genes: IDH1
   Evidence: PMID 15173171, 10521434

2. Nicotinate-Nucleotide Adenylyltransferase, Mitochondrial (MAR01554), EC 2.7.7.18
   ATP + H+ + nicotinate ribonucleotide → deamido-NAD + PPi  (mitochondria)
   Genes: NMNAT3
   Evidence: PMID 12574164

3. NADH:ferricytochrome-b5 oxidoreductase (MAR03992), EC 1.6.2.2
   2 ferricytochrome B5 + NADH ⇌ 2 ferrocytochrome B5 + H+ + NAD+  (cytosol)
   Genes: CYB5R4 or CYB5R3 or CYB5R1 or CYB5R2 or CYB5R5
   Evidence: PMID 2500149, 6841358, 7294831, 8143727

4. 3-Hydroxyanthranilate:oxygen 3,4-oxidoreductase (decyclizing) (MAR04228), EC 1.13.11.6
   3-hydroxyanthranilate + O2 → 2-amino-3-carboxymuconate semialdehyde + H+  (cytosol)
   Genes: HAAO
   Evidence: PMID 12007609

5. Nicotinate-nucleotide:pyrophosphate phosphoribosyltransferase (carboxylating) (MAR04251), EC 2.4.2.19
   2 H+ + PRPP + quinolinate → CO2 + nicotinate ribonucleotide + PPi  (cytosol)
   Genes: QPRT
   Evidence: PMID 17868694

6. nicotinate D-ribonucleotide phosphohydrolase (MAR04252), EC 3.1.3.5
   H2O + nicotinate ribonucleotide → nicotinate D-ribonucleoside + Pi  (cytosol)
   Genes: ACP3 or NT5C1A or NT5C3A or NT5C or NT5E or NT5C3B or RBAK or NT5C1B
   Evidence: PMID 11690631, 17405878, 6284244, 7999131

7. ATP:beta-D-ribosylnicotinate 5-phosphotransferase (MAR04253), EC 2.7.1.173
   ATP + nicotinate D-ribonucleoside → ADP + H+ + nicotinate ribonucleotide  (cytosol)
   Genes: NMRK2 or NMRK1

8. ATP:nicotinamide-nucleotide adenylyltransferase (MAR04257), EC 2.7.7.1, 2.7.7.18
   ATP + H+ + nicotinate ribonucleotide → deamido-NAD + PPi  (cytosol)
   Genes: NMNAT2 or NMNAT3 or NMNAT1

9. Deamino-NAD+ nucleotidohydrolase (MAR04255), EC 3.6.1.22, 3.6.1.9
   deamido-NAD + H2O → AMP + 2 H+ + nicotinate ribonucleotide  (cytosol)
   Genes: NUDT12 or ENPP3 or ENPP1
   Evidence: PMID 11579996, 11946484

10. Deamido-NAD+:L-glutamine amido-ligase (AMP-forming) (MAR04260), EC 6.3.5.1
   ATP + deamido-NAD + glutamine + H2O → AMP + glutamate + H+ + NAD+ + PPi  (cytosol)
   Genes: NADSYN1
   Evidence: PMID 11947665, 12547821, 2107886

11. deamido-NAD+:ammonia ligase (AMP-forming) (MAR04261), EC 6.3.5.1
   ATP + deamido-NAD + NH3 → AMP + NAD+ + PPi  (cytosol)
   Genes: NADSYN1

12. Nicotinate D-ribonucleoside:orthophosphate ribosyltransferase (MAR04662), EC 2.4.2.1
   nicotinate D-ribonucleoside + Pi → H+ + nicotinate + ribose-1-phosphate  (cytosol)
   Evidence: PMID 2301, 37803

13. nicotinate phosphoribosyltransferase (nicotinate) (MAR04254), EC 6.3.4.21
   H+ + nicotinate + PRPP → nicotinate ribonucleotide + PPi  (cytosol)
   Genes: NAPRT
   Evidence: PMID 17604275

14. purine nucleoside phosphorylase (nicotinamide) (MAR08791), EC 2.4.2.1
   H+ + nicotinamide + ribose-1-phosphate ⇌ nicotinamide ribonucleoside + Pi  (cytosol)
   Genes: PNP

15. ribosylnicotinamide kinase (nicotinamide ribonucleoside) (MAR04265), EC 2.7.1.22
   ATP + nicotinamide ribonucleoside → ADP + H+ + nicotinamide D-ribonucleotide  (cytosol)
   Genes: NMRK2 or NMRK1

16. Nicotinamide-Nucleotide Adenylyltransferase (MAR01542), EC 2.7.4.6
   ATP + H+ + nicotinamide D-ribonucleotide → NAD+ + PPi  (cytosol)
   Genes: NMNAT2 or NMNAT3

17. nicotinamide-D-ribonucleotide amidohydrolase (MAR04259), EC 3.5.1.42
   H2O + nicotinamide D-ribonucleotide → H+ + NH3 + nicotinate ribonucleotide  (cytosol)
   Evidence: PMID 7021549

18. 5'-nucleotidase (nicotinamide D-ribonucleotide) (MAR04264), EC 3.1.3.5
   H2O + nicotinamide D-ribonucleotide → nicotinamide ribonucleoside + Pi  (cytosol)
   Genes: ACP3 or NT5C1A or NT5C3A or NT5C or NT5E or NT5C3B or NT5C1B

19. nudix hydrolase (H2O) (MAR04263), EC 3.6.1.22
   H2O + NAD+ → AMP + 2 H+ + nicotinamide D-ribonucleotide  (cytosol)
   Genes: NUDT12

20. nicotinamide-nucleotide adenylyltransferase (nicotinamide D-ribonucleotide) (MAR04267), EC 2.7.7.1
   ATP + H+ + nicotinamide D-ribonucleotide → NAD+ + PPi  (mitochondria)
   Genes: NMNAT2 or NMNAT3 or NMNAT1

21. ATP:NAD+ 2'-phosphotransferase (MAR04268), EC 2.7.1.23
   ATP + NAD+ → ADP + H+ + NADP+  (mitochondria)
   Genes: NADK2
   Evidence: PMID 11594753

22. ATP:NAD+ 2'-phosphotransferase (MAR04269), EC 2.7.1.23
   ATP + NAD+ → ADP + H+ + NADP+  (cytosol)
   Genes: NADK
   Evidence: PMID 11594753

23. NADP+ 2'-phosphohydrolase (MAR04270), EC 3.1.3.2
   H2O + NADP+ → NAD+ + Pi  (cytosol)
   Genes: ACP3 or ACP5 or ACP4 or PXYLP1 or ACP7

24. ATP:nicotinamide-nucleotide adenylyltransferase (MAR04276), EC 2.7.7.1
   ATP + H+ + nicotinate ribonucleotide → deamido-NAD + PPi  (nucleus)
   Genes: NMNAT1

25. deamido-NAD+:ammonia ligase (AMP-forming) (MAR04278), EC 6.3.5.1
   ATP + deamido-NAD + NH3 → AMP + NAD+ + PPi  (nucleus)
   Genes: NADSYN1

26. NAD+ glycohydrolase (MAR07142), EC 3.2.2.5
   H2O + NAD+ → ADP-ribose + H+ + nicotinamide  (extracellular)
   Genes: CD38 or BST1

27. NAD+ glycohydrolase (MAR07143), EC 3.2.2.5
   H2O + NAD+ → ADP-ribose + H+ + nicotinamide  (cytosol)
   Genes: CD38 or BST1

28. nicotinamide-D-ribonucleotide:diphosphate phospho-alpha-D-ribosyltransferase (MAR04262), EC 2.4.2.12
   H+ + nicotinamide + PRPP → nicotinamide D-ribonucleotide + PPi  (cytosol)
   Genes: NAMPT
   Evidence: PMID 12555668, 1443581, 14612543, 4344987, 6176238

29. S-Adenosyl-L-methionine:nicotinamide N-methyltransferase (MAR07676), EC 2.1.1.1
   nicotinamide + SAM → 1-methylnicotinamide + SAH  (cytosol)
   Genes: NNMT

30. Aldehyde:oxygen oxidoreductase (MAR07677), EC 1.2.3.1
   1-methylnicotinamide + H2O + O2 → H+ + H2O2 + N1-methyl-4-pyridone-5-carboxamide  (cytosol)
   Genes: AOX1

31. Aldehyde:oxygen oxidoreductase (MAR07678), EC 1.2.3.1
   1-methylnicotinamide + H2O + O2 → H+ + H2O2 + N1-methyl-2-pyridone-5-carboxamide  (cytosol)
   Genes: AOX1

32. NAD+:protein-L-arginine ADP-D-ribosyltransferase (MAR07623), EC 2.4.2.31
   [protein]-L-arginine + NAD+ → [protein]-omega-N-(ADP-D-ribosyl)-L-arginine + H+ + nicotinamide  (cytosol)
   Genes: SIRT6 or ART4 or ART1 or ART3 or ART5

33. NAD+:protein-L-arginine ADP-D-ribosyltransferase (MAR07625), EC 2.4.2.31
   [protein]-L-arginine + H2O + NAD+ → [protein] + H+ + N(omega)-(ADP-D-ribosyl)-L-arginine + nicotinamide  (cytosol)
   Genes: SIRT6 or ART4 or ART1 or ART3 or ART5

34. NADP+:nicotinate ADP-ribosyltransferase (MAR07627), EC 3.2.2.5
   H2O + NADP+ → ADP-ribose-2-phosphate + H+ + nicotinamide  (cytosol)
   Genes: CD38 or BST1

35. NADP+:nicotinate ADP-ribosyltransferase (MAR08788), EC 3.2.2.5
   H2O + NADP+ → ADP-ribose-2-phosphate + H+ + nicotinamide  (extracellular)
   Genes: CD38

36. nicotinamide nucleotide adenylyltransferase (nicotinamide D-ribonucleotide) (MAR08790), EC 2.7.7.1
   ATP + H+ + nicotinamide D-ribonucleotide → NAD+ + PPi  (nucleus)
   Genes: NMNAT1